Model Exported from COBRA Toolbox (emilpaulitz/PCM): Purine metabolism
Organism: an organism or community that the file does not name
56 reactions and 25 genes.

reaction | equation | compartment | EC | gene rule | PMID
1-(5'-phosphoribosyl)-5-amino-4-(N-succinocarboxamide)-imidazole AMP-lyase | (2S)-2-[5-amino-1-(5-O-phosphonato-beta-D-ribosyl)imidazole-4-carboxamido]succinate + 1.83548 prot_G00160 → 5-amino-1-(5-phospho-D-ribosyl)imidazole-4-carboxamide + Fumarate | chloroplast | 4.3.2.2 | ATws_4_1G41570 | -
1-(5'-phosphoribosyl)-5-amino-4-(N-succinocarboxamide)-imidazole AMP-lyase | (2S)-2-[5-amino-1-(5-O-phosphonato-beta-D-ribosyl)imidazole-4-carboxamido]succinate + 1.82807 prot_G01092 → 5-amino-1-(5-phospho-D-ribosyl)imidazole-4-carboxamide + Fumarate | chloroplast | 4.3.2.2 | ATws_4_4G26000 | -
IMP_L-Aspartate ligase | Aspartate + Inosine 5-Monophosphate + Guanosine triphosphate + 2.22742 prot_G00915 → Orthophosphate + 2 H+, proton + adenylo-succinate + Guanosine diphosphate | chloroplast | 6.3.4.4 | ATws_4_3G52740 | -
AMP aminohydrolase | Adenosine 5-monophosphate + H2O, water + H+, proton + 0.447296 prot_standard → Inosine 5-Monophosphate + Ammonia | chloroplast | 3.5.4.17, 3.5.4.6 | - | -
IMP 1,2-hydrolase (decyclizing) | H2O, water + Inosine 5-Monophosphate + 1.74693 prot_G00617 → 5-Formamidoimidazole-4-carboxamide ribotide | chloroplast | 3.5.4.10 | ATws_4_2G33770 | -
IMP 1,2-hydrolase (decyclizing) (reversible) | 5-Formamidoimidazole-4-carboxamide ribotide + 1.74693 prot_G00617 → H2O, water + Inosine 5-Monophosphate | chloroplast | 3.5.4.10 | ATws_4_2G33770 | -
ATP pyrophosphohydrolase | H2O, water + Adenosine 5-triphosphate + 0.447296 prot_standard → Adenosine 5-monophosphate + Diphosphate, Pyrophosphate + H+, proton | chloroplast | 3.1.4.1, 3.6.1.8, 3.6.1.9 | - | -
ATP:AMP phosphotransferase | Adenosine 5-monophosphate + Adenosine 5-triphosphate + 0.0174127 prot_G01249 → 2 Adenosine 5-diphosphate | chloroplast | 2.7.4.3 | ATws_4_5G35350 | -
ATP:AMP phosphotransferase (reversible) | 2 Adenosine 5-diphosphate + 0.0174127 prot_G01249 → Adenosine 5-monophosphate + Adenosine 5-triphosphate | chloroplast | 2.7.4.3 | ATws_4_5G35350 | -
adenosine 5'-monophosphate phosphohydrolase | Adenosine 5-monophosphate + H2O, water + 0.447296 prot_standard → Orthophosphate + Adenosine | chloroplast | 3.1.3.5 | - | -
ATP:adenosine 5'-phosphotransferase | Adenosine 5-triphosphate + Adenosine + 0.447296 prot_standard → Adenosine 5-monophosphate + Adenosine 5-diphosphate + H+, proton | chloroplast | 2.7.1.20 | - | -
AMP:diphosphate phospho-D-ribosyltransferase | Adenosine 5-monophosphate + Diphosphate, Pyrophosphate + 0.0271564 prot_P31166 → Adenine + 5-Phosphoribosyl 1-pyrophosphate | chloroplast | 2.4.2.7 | At1g27450 | -
AMP:diphosphate phospho-D-ribosyltransferase (reversible) | Adenine + 5-Phosphoribosyl 1-pyrophosphate + 0.785876 prot_P31166 → Adenosine 5-monophosphate + Diphosphate, Pyrophosphate | chloroplast | 2.4.2.7 | At1g27450 | -
guanosine-3',5'-bis(diphosphate) 3'-diphosphohydrolase (reversible) | Diphosphate, Pyrophosphate + H+, proton + Guanosine diphosphate + 0.447296 prot_standard → H2O, water + Guanosine 3',5'-bis(diphosphate) | chloroplast | 3.1.7.2 | - | -
GTP phosphohydrolase | H2O, water + Guanosine triphosphate + 0.447296 prot_standard → Orthophosphate + H+, proton + Guanosine diphosphate | chloroplast | 3.6.1.5, 3.6.5.1, 3.6.5.2, 3.6.5.3 | - | -
ATP:GMP phosphotransferase (reversible) | Adenosine 5-diphosphate + 2 H+, proton + Guanosine diphosphate + 0.126103 prot_Q94JM2 → Adenosine 5-triphosphate + GMP | chloroplast | 2.7.4.8 | At3g06200 | -
ATP:GDP phosphotransferase | Adenosine 5-triphosphate + Guanosine diphosphate + 0.00284732 prot_G01439 → Adenosine 5-diphosphate + Guanosine triphosphate | chloroplast | 2.7.4.6 | ATws_4_5G61690 | -
ATP:IDP phosphotransferase (reversible) | Adenosine 5-diphosphate + ITP + 0.00284732 prot_G01439 → Adenosine 5-triphosphate + H+, proton + IDP | chloroplast | 2.7.4.6 | ATws_4_5G61690 | -
ATP:GMP phosphotransferase | Adenosine 5-triphosphate + GMP + 0.126103 prot_Q94JM2 → Adenosine 5-diphosphate + 2 H+, proton + Guanosine diphosphate | chloroplast | 2.7.4.8 | At3g06200 | -
2'-deoxyadenosine 5'-diphosphate:oxidized-thioredoxin 2'-oxidoreductase | Adenosine 5-diphosphate + Thioredoxin + 0.447296 prot_standard → H2O, water + dADP + Thioredoxin disulfide | chloroplast | 1.17.4.1 | - | -
guanosine-3',5'-bis(diphosphate) 3'-diphosphohydrolase | H2O, water + Guanosine 3',5'-bis(diphosphate) + 0.447296 prot_standard → Diphosphate, Pyrophosphate + H+, proton + Guanosine diphosphate | chloroplast | 3.1.7.2 | - | -
5-phosphoribosylamine:diphosphate phospho-alpha-D-ribosyltransferase (glutamate-amidating) | Diphosphate, Pyrophosphate + Glutamate + 5-phospho-beta-D-ribosylaminium + 0.00689316 prot_G00621 → H2O, water + Glutamine + 5-Phosphoribosyl 1-pyrophosphate | chloroplast | 2.4.2.14 | ATws_4_2G16750 | -
ADP-ribose ribophosphohydrolase | H2O, water + ADP-ribose + 71.2824 prot_P93740 → Adenosine 5-monophosphate + 4 H+, proton + D-Ribose 5-phosphate | chloroplast | 3.6.1.13, 3.6.1.21, 3.6.1.53 | At2g42070 | -
ATP:adenylylsulfate 3'-phosphotransferase | Adenosine 5-triphosphate + 3 H+, proton + Adenosine 5-phosphosulfate + 0.165483 prot_Q43295 → Adenosine 5-diphosphate + 3'-Phosphoadenylyl sulfate | chloroplast | 2.7.1.25 | At2g14750 | -
ATP:adenylylsulfate 3'-phosphotransferase | Adenosine 5-triphosphate + 3 H+, proton + Adenosine 5-phosphosulfate + 0.17765 prot_O49196 → Adenosine 5-diphosphate + 3'-Phosphoadenylyl sulfate | chloroplast | 2.7.1.25 | At4g39940 | -
ATP:adenylylsulfate 3'-phosphotransferase | Adenosine 5-triphosphate + 3 H+, proton + Adenosine 5-phosphosulfate + 0.18925 prot_Q84JF0 → Adenosine 5-diphosphate + 3'-Phosphoadenylyl sulfate | chloroplast | 2.7.1.25 | At5g67520 | -
ATP:IDP phosphotransferase | Adenosine 5-triphosphate + H+, proton + IDP + 0.00284732 prot_G01439 → Adenosine 5-diphosphate + ITP | chloroplast | 2.7.4.6 | ATws_4_5G61690 | -
D-Ribose 1,5-phosphomutase (reversible) | 2 H+, proton + D-Ribose 5-phosphate + 0.0474518 prot_Q9SCY0 → alpha-D-Ribose 1-phosphate | chloroplast | 5.4.2.2 | At5g51820 | -
D-Ribose 1,5-phosphomutase | alpha-D-Ribose 1-phosphate + 0.0474518 prot_Q9SCY0 → 2 H+, proton + D-Ribose 5-phosphate | chloroplast | 5.4.2.2 | At5g51820 | -
IMP:NAD+ oxidoreductase | H2O, water + H+, proton + Inosine 5-Monophosphate + NAD+ + 0.447296 prot_standard → NADH + Xanthosine 5'-phosphate | chloroplast | 1.1.1.205 | - | -
IMP:NAD+ oxidoreductase (reversible) | NADH + Xanthosine 5'-phosphate + 0.447296 prot_standard → H2O, water + H+, proton + Inosine 5-Monophosphate + NAD+ | chloroplast | 1.1.1.205 | - | -
ADP-ribose ribophosphohydrolase | H2O, water + ADP-ribose + 79.2917 prot_Q9SZ63 → Adenosine 5-monophosphate + 4 H+, proton + D-Ribose 5-phosphate | chloroplast | 3.6.1.13, 3.6.1.21, 3.6.1.53 | At4g11980 | -
ATP:guanosine 5'-phosphotransferase | Adenosine 5-triphosphate + H+, proton + Guanosine + 0.447296 prot_standard → Adenosine 5-diphosphate + GMP | chloroplast | 2.7.1.73 | - | -
guanosine 5'-monophosphate phosphohydrolase | H2O, water + GMP + 0.447296 prot_standard → Orthophosphate + 2 H+, proton + Guanosine | chloroplast | 3.1.3.5 | - | -
ATP:dGDP phosphotransferase | Adenosine 5-triphosphate + H+, proton + dGDP + 0.00342846 prot_O49203 → Adenosine 5-diphosphate + dGTP | chloroplast | 2.7.4.6 | At4g11010 | -
ATP:dGDP phosphotransferase | Adenosine 5-triphosphate + H+, proton + dGDP + 0.00343365 prot_Q8LAH8 → Adenosine 5-diphosphate + dGTP | chloroplast | 2.7.4.6 | At4g23900 | -
ATP:dGDP phosphotransferase | Adenosine 5-triphosphate + H+, proton + dGDP + 0.00340394 prot_O64903 → Adenosine 5-diphosphate + dGTP | chloroplast | 2.7.4.6 | At5g63310 | -
2'-deoxyguanosine 5'-diphosphate:oxidized-thioredoxin 2'-oxidoreductase | 3 H+, proton + Thioredoxin + Guanosine diphosphate + 0.447296 prot_standard → H2O, water + Thioredoxin disulfide + dGDP | chloroplast | 1.17.4.1 | - | -
5-phosphoribosylamine:diphosphate phospho-alpha-D-ribosyltransferase (glutamate-amidating) (reversible) | H2O, water + Glutamine + 5-Phosphoribosyl 1-pyrophosphate + 0.00689316 prot_G00621 → Diphosphate, Pyrophosphate + Glutamate + 5-phospho-beta-D-ribosylaminium | chloroplast | 2.4.2.14 | ATws_4_2G16750 | -
5-phosphoribosylamine:diphosphate phospho-alpha-D-ribosyltransferase (glutamate-amidating) | Diphosphate, Pyrophosphate + Glutamate + 5-phospho-beta-D-ribosylaminium + 0.00680836 prot_G00982 → H2O, water + Glutamine + 5-Phosphoribosyl 1-pyrophosphate | chloroplast | 2.4.2.14 | ATws_4_4G42060 | -
5-phosphoribosylamine:diphosphate phospho-alpha-D-ribosyltransferase (glutamate-amidating) (reversible) | H2O, water + Glutamine + 5-Phosphoribosyl 1-pyrophosphate + 0.00680836 prot_G00982 → Diphosphate, Pyrophosphate + Glutamate + 5-phospho-beta-D-ribosylaminium | chloroplast | 2.4.2.14 | ATws_4_4G42060 | -
5-phosphoribosylamine:diphosphate phospho-alpha-D-ribosyltransferase (glutamate-amidating) | Diphosphate, Pyrophosphate + Glutamate + 5-phospho-beta-D-ribosylaminium + 0.00647583 prot_G00947 → H2O, water + Glutamine + 5-Phosphoribosyl 1-pyrophosphate | chloroplast | 2.4.2.14 | ATws_4_4G46060 | -
5-phosphoribosylamine:diphosphate phospho-alpha-D-ribosyltransferase (glutamate-amidating) (reversible) | H2O, water + Glutamine + 5-Phosphoribosyl 1-pyrophosphate + 0.00647583 prot_G00947 → Diphosphate, Pyrophosphate + Glutamate + 5-phospho-beta-D-ribosylaminium | chloroplast | 2.4.2.14 | ATws_4_4G46060 | -
xanthosine-5'-phosphate:L-glutamine amido-ligase (AMP-forming) | H2O, water + Adenosine 5-triphosphate + Glutamine + Xanthosine 5'-phosphate + 0.447296 prot_standard → Adenosine 5-monophosphate + Diphosphate, Pyrophosphate + Glutamate + 2 H+, proton + GMP | chloroplast | 6.3.5.2 | - | -
1-(5-phospho-D-ribosyl)-5-amino-4-imidazolecarboxylate carboxy-lyase | H+, proton + 5-amino-1-(5-phosphonato-D-ribosyl)imidazolium-4-carboxylate + 0.209747 prot_G00585 → 5-Aminoimidazole ribonucleotide + CO2, carbon dioxide | chloroplast | 4.1.1.21 | ATws_4_2G36280 | -
1-(5-phospho-D-ribosyl)-5-amino-4-imidazolecarboxylate carboxy-lyase (reversible) | 5-Aminoimidazole ribonucleotide + CO2, carbon dioxide + 0.209747 prot_G00585 → H+, proton + 5-amino-1-(5-phosphonato-D-ribosyl)imidazolium-4-carboxylate | chloroplast | 4.1.1.21 | ATws_4_2G36280 | -
rxn01375 | H2O, water + ADP-ribose + 1.50063 prot_Q9SZ63 → Adenosine 5-monophosphate + 2 H+, proton + alpha-D-Ribose 1-phosphate | chloroplast | 3.6.1.21 | At4g11980 | -
xanthosine-5'-phosphate:ammonia ligase (AMP-forming) | Adenosine 5-triphosphate + Xanthosine 5'-phosphate + Ammonia + 0.447296 prot_standard → Adenosine 5-monophosphate + Diphosphate, Pyrophosphate + 2 H+, proton + GMP | chloroplast | 6.3.5.2 | - | -
ATP:dADP phosphotransferase | Adenosine 5-triphosphate + dADP + 0.00284732 prot_G01439 → Adenosine 5-diphosphate + dATP | chloroplast | 2.7.4.6 | ATws_4_5G61690 | -
ATP:GTP 3'-diphosphotransferase | Adenosine 5-triphosphate + Guanosine triphosphate + 0.174355 prot_Q9SYH1 → Adenosine 5-monophosphate + Guanosine 3'-diphosphate 5'-triphosphate | chloroplast | 2.7.6.5 | At1g54130 | -
ATP:GTP 3'-diphosphotransferase | Adenosine 5-triphosphate + Guanosine triphosphate + 0.172887 prot_Q9LVJ3 → Adenosine 5-monophosphate + Guanosine 3'-diphosphate 5'-triphosphate | chloroplast | 2.7.6.5 | At3g14050 | -
ATP:GTP 3'-diphosphotransferase | Adenosine 5-triphosphate + Guanosine triphosphate + 0.145621 prot_Q84R11 → Adenosine 5-monophosphate + Guanosine 3'-diphosphate 5'-triphosphate | chloroplast | 2.7.6.5 | At3g17470 | -
ATP:GTP 3'-diphosphotransferase | Adenosine 5-triphosphate + Guanosine triphosphate + 0.215857 prot_F4JHA2 → Adenosine 5-monophosphate + Guanosine 3'-diphosphate 5'-triphosphate | chloroplast | 2.7.6.5 | At4g02260 | -
formate:N1-(5-phospho-beta-D-ribosyl)glycinamide ligase (ADP-forming) | Adenosine 5-triphosphate + Formate + 5-phosphoribosylglycineamide + 0.447296 prot_standard → Adenosine 5-diphosphate + Orthophosphate + H+, proton + 5-phosphoribosyl-formylglycinamide | chloroplast | 6.3.1.21 | - | -
N6-(1,2-dicarboxyethyl)AMP AMP-lyase (fumarate-forming) | adenylo-succinate + 1.83548 prot_G00160 → Adenosine 5-monophosphate + Fumarate | chloroplast | 4.3.2.2 | ATws_4_1G41570 | -
N6-(1,2-dicarboxyethyl)AMP AMP-lyase (fumarate-forming) | adenylo-succinate + 1.82807 prot_G01092 → Adenosine 5-monophosphate + Fumarate | chloroplast | 4.3.2.2 | ATws_4_4G26000 | -